One subsystem of AGORA2 Escherichia coli chi7122, a genome-scale metabolic model of Escherichia coli chi7122, version 2.01: 4 reactions and 2 genes.

reaction | equation | compartment | EC | gene rule | PMID
Coniferyl aldehyde:NADP oxidoreductase | Coniferaldehyde + H2O + NADP+ <-> Ferulate + 2 H+ + NADPH | cytosol | - | WP_001324480.1 or BN16_RS15490 | -
Coniferyl aldehyde:NAD oxidoreductase | Coniferaldehyde + H2O + NAD+ <-> Ferulate + 2 H+ + NADH | cytosol | - | WP_001324480.1 or BN16_RS15490 | -
sinapoyl aldehyde:NADP oxidoreductase | H2O + NADP+ + Sinapaldehyde <-> 2 H+ + NADPH + Sinapate | cytosol | - | WP_001324480.1 or BN16_RS15490 | -
sinapoyl aldehyde:NAD oxidoreductase | H2O + NAD+ + Sinapaldehyde <-> 2 H+ + NADH + Sinapate | cytosol | - | WP_001324480.1 or BN16_RS15490 | -

Subsystem: Phenylpropanoid biosynthesis